Propanoate metabolism in Anaerostipes caccae
Subsystem of 105841.48 (emmamglass/ProbioticsAndWomensHealth), a genome-scale metabolic model of Anaerostipes caccae. It holds 9 reactions and 17 genes.
The model file names no subsystems; reactions are grouped by the subsystem or pathway that their identifiers have in BiGG, VMH, KEGG or MetaCyc, so a group may be only a fragment of its pathway.
Identifiers like acac:EYQ97_11675 are KEGG genes, often of other species, which seem to stand in for this genome's matching genes.

1. Lactoyl-Coa:Propanoate Coa-Transferase, EC 2.8.3.-, 2.8.3.1
   Lactoyl-CoA + Propionate <-> L-Lactate + Propionyl-CoA  (cytosol)
   Genes: acac:EYQ97_11675 or acac:EYQ97_02080

2. 2-Oxobutanoate formate lyase, EC 2.3.1.-, 2.3.1.54
   CoA + 2-Oxobutyrate <-> Formate + Propionyl-CoA  (cytosol)
   Genes: acac:EYQ97_01365 or cno:NT01CX_1220 or acac:EYQ97_09190 or acac:EYQ97_03345

3. PTAALT-RXN, EC 2.3.1.-, 2.3.1.222, 2.3.1.8
   Phosphate + Propionyl-CoA <-> Propionyl phosphate + CoA  (cytosol)
   Genes: acac:EYQ97_06375

4. ATP:propanoate phosphotransferase, EC 2.7.2.1, 2.7.2.15
   ATP + Propionate <-> ADP + Propionyl phosphate  (cytosol)
   Genes: acac:EYQ97_06380

5. Acetoacetyl-CoA:acetate CoA-transferase, EC 2.8.3.-, 2.8.3.8
   Acetate + Acetoacetyl-CoA <-> Acetyl-CoA + Acetoacetate  (cytosol)
   Genes: acac:EYQ97_14135 or acac:EYQ97_09765 or acac:EYQ97_14140

6. Propane-1,2-diol:NAD+ oxidoreductase, EC 1.1.1.77
   1,2-Propanediol + NAD <-> NADH + H+ + L-Lactaldehyde  (cytosol)
   Genes: acac:EYQ97_16675

7. Propane-1,3-diol:NAD+ 1-oxidoreductase, EC 1.1.1.1, 1.1.1.202
   Propanal + NADH + H+ <-> Optal + NAD  (cytosol)
   Genes: bce:BC2176

8. 2-Hydroxybutyrate:NAD+ oxidoreductase, EC 1.1.1.27
   2-Hydroxybutyrate + NAD <-> NADH + H+ + 2-Oxobutyrate  (cytosol)
   Genes: acac:EYQ97_06995 or acac:EYQ97_05615

9. Glycerone-Phosphate Phosphate-Lyase (Methylglyoxal-Forming), EC 4.2.3.3
   Glycerone-phosphate -> Phosphate + 2-Oxopropanal  (cytosol)
   Genes: acac:EYQ97_04845 or acac:EYQ97_06535